model_updatedBiggDatabase (BioSystemsUM/bit-analysis): Transport (part 1 of 4)
Organism: an organism or community that the file does not name
652 reactions and 38 genes.
The model file names no subsystems; reactions are grouped by the subsystem or pathway that their identifiers have in BiGG, VMH, KEGG or MetaCyc, so a group may be only a fragment of its pathway.

1. gdp_e⇌
   gdp e GDP C10H12N5O11P2 [extracellular space] -> gdp_e_GDP C10H12N5O11P2_C10H12N5O11P2 [outside]

2. h e+raffin e→h c+raffin c
   raffin e Raffinose C18H32O16 [extracellular space] + h e H+ [extracellular space] -> raffin c Raffinose C18H32O16 [cytosol] + h c H+ [cytosol]

3. h e+argp e⇌h c+argp c
   h e H+ [extracellular space] + argp e L Arginine phosphate C6H14N4O5P [extracellular space] <-> h c H+ [cytosol] + argp c L Arginine phosphate C6H14N4O5P [cytosol]

4. ala L e+h e⇌ala L c+h c
   h e H+ [extracellular space] + ala L e L-Alanine [extracellular space] <-> h c H+ [cytosol] + ala L c L-Alanine [cytosol]
   Genes: WP_014621564

5. ala L p+h p⇌ala L c+h c
   ala L p L-Alanine [periplasm] + h p H+ [periplasm] <-> h c H+ [cytosol] + ala L c L-Alanine [cytosol]

6. h p+guln L p⇌h c+guln L c
   guln L p L-gulonate [periplasm] + h p H+ [periplasm] <-> h c H+ [cytosol] + guln L c L-gulonate [cytosol]

7. h p+val L p⇌h c+val L c
   val L p L-Valine [periplasm] + h p H+ [periplasm] <-> h c H+ [cytosol] + val L c L-Valine [cytosol]
   Genes: WP_014608489

8. 3hcinnm p+h p⇌3hcinnm c+h c
   3hcinnm p 3-hydroxycinnamic acid [periplasm] + h p H+ [periplasm] <-> h c H+ [cytosol] + 3hcinnm c 3-hydroxycinnamic acid [cytosol]

9. ac e+h e⇌ac c+h c
   ac e Acetate [extracellular space] + h e H+ [extracellular space] <-> ac c Acetate [cytosol] + h c H+ [cytosol]

10. ac p+h p⇌ac c+h c
   h p H+ [periplasm] + ac p Acetate [periplasm] <-> ac c Acetate [cytosol] + h c H+ [cytosol]

11. h p+uri p⇌h c+uri c
   h p H+ [periplasm] + uri p Uridine [periplasm] <-> h c H+ [cytosol] + uri c Uridine [cytosol]

12. h e+inost e⇌h c+inost c
   h e H+ [extracellular space] + inost e Myo-Inositol [extracellular space] <-> h c H+ [cytosol] + inost c Myo-Inositol [cytosol]

13. acac p+h p⇌acac c+h c
   acac p Acetoacetate [periplasm] + h p H+ [periplasm] <-> h c H+ [cytosol] + acac c Acetoacetate [cytosol]

14. acac e+h e⇌acac c+h c
   h e H+ [extracellular space] + acac e Acetoacetate [extracellular space] <-> h c H+ [cytosol] + acac c Acetoacetate [cytosol]

15. cytd p+h p⇌cytd c+h c
   cytd p Cytidine [periplasm] + h p H+ [periplasm] <-> h c H+ [cytosol] + cytd c Cytidine [cytosol]

16. cmp e+h e⇌cmp c+h c
   h e H+ [extracellular space] + cmp e CMP C9H12N3O8P [extracellular space] <-> h c H+ [cytosol] + cmp c CMP C9H12N3O8P [cytosol]

17. 3hpp c+h c→3hpp p+h p
   3hpp c 3-Hydroxypropanoate [cytosol] + h c H+ [cytosol] -> 3hpp p 3-Hydroxypropanoate [periplasm] + h p H+ [periplasm]

18. h p+k p→h c+k c
   k p Potassium [periplasm] + h p H+ [periplasm] -> h c H+ [cytosol] + k c Potassium [cytosol]

19. etoh p+h p⇌etoh c+h c
   etoh p Ethanol [periplasm] + h p H+ [periplasm] <-> etoh c Ethanol [cytosol] + h c H+ [cytosol]

20. etoh c+h e⇌h c+etoh e
   etoh c Ethanol [cytosol] + h e H+ [extracellular space] <-> h c H+ [cytosol] + etoh e Ethanol [extracellular space]

21. asp L p+h p⇌asp L c+h c
   asp L p L-Aspartate [periplasm] + h p H+ [periplasm] <-> h c H+ [cytosol] + asp L c L-Aspartate [cytosol]

22. h e+man1p e⇌h c+man1p c
   man1p e D-Mannose 1-phosphate [extracellular space] + h e H+ [extracellular space] <-> h c H+ [cytosol] + man1p c D-Mannose 1-phosphate [cytosol]

23. h p+his L p⇌h c+his L c
   h p H+ [periplasm] + his L p L-Histidine [periplasm] <-> h c H+ [cytosol] + his L c L-Histidine [cytosol]
   Genes: WP_011680847 or WP_014608109 or WP_002951311

24. h c+2.0cl p→2.0cl c+h p
   h c H+ [cytosol] + 2 cl p Chloride [periplasm] -> 2 cl c Chloride [cytosol] + h p H+ [periplasm]
   Genes: WP_014621447

25. 4abut p+h p→4abut c+h c
   h p H+ [periplasm] + 4abut p 4-Aminobutanoate [periplasm] -> 4abut c 4-Aminobutanoate [cytosol] + h c H+ [cytosol]
   Genes: WP_011680847 or WP_014608109

26. 4abut e+h e⇌4abut c+h c
   4abut e 4-Aminobutanoate [extracellular space] + h e H+ [extracellular space] <-> 4abut c 4-Aminobutanoate [cytosol] + h c H+ [cytosol]
   Genes: WP_011680847 or WP_014608109 or WP_002951311

27. h e+mal L e⇌h c+mal L c
   h e H+ [extracellular space] + mal L e L-Malate [extracellular space] <-> h c H+ [cytosol] + mal L c L-Malate [cytosol]
   Genes: WP_014621156

28. h e+chor e⇌chor c+h c
   h e H+ [extracellular space] + chor e Chorismate [extracellular space] <-> h c H+ [cytosol] + chor c Chorismate [cytosol]

29. 3ump e+h e⇌h c+3ump c
   h e H+ [extracellular space] + 3ump e 3 UMP C9H11N2O9P [extracellular space] <-> h c H+ [cytosol] + 3ump c 3 UMP C9H11N2O9P [cytosol]

30. ala D e+h e⇌ala D c+h c
   ala D e D-Alanine [extracellular space] + h e H+ [extracellular space] <-> h c H+ [cytosol] + ala D c D-Alanine [cytosol]
   Genes: WP_014621564

31. gly e+h e⇌gly c+h c
   h e H+ [extracellular space] + gly e Glycine [extracellular space] <-> h c H+ [cytosol] + gly c Glycine [cytosol]

32. gly p+h p⇌gly c+h c
   gly p Glycine [periplasm] + h p H+ [periplasm] <-> h c H+ [cytosol] + gly c Glycine [cytosol]

33. glu L e+h e⇌glu L c+h c
   glu L e L-Glutamate [extracellular space] + h e H+ [extracellular space] <-> h c H+ [cytosol] + glu L c L-Glutamate [cytosol]
   Genes: WP_014621156

34. h e+thym e⇌h c+thym c
   h e H+ [extracellular space] + thym e Thymine C5H6N2O2 [extracellular space] <-> h c H+ [cytosol] + thym c Thymine C5H6N2O2 [cytosol]

35. but p+h p⇌but c+h c
   h p H+ [periplasm] + but p Butyrate (n-C4:0) [periplasm] <-> h c H+ [cytosol] + but c Butyrate (n-C4:0) [cytosol]

36. h e+pser L e⇌h c+pser L c
   pser L e O-Phospho-L-serine [extracellular space] + h e H+ [extracellular space] <-> pser L c O-Phospho-L-serine [cytosol] + h c H+ [cytosol]

37. h e+fol e⇌h c+fol c
   fol e Folate [extracellular space] + h e H+ [extracellular space] <-> h c H+ [cytosol] + fol c Folate [cytosol]

38. h e+2pglyc e⇌2pglyc c+h c
   h e H+ [extracellular space] + 2pglyc e 2-Phosphoglycolate [extracellular space] <-> h c H+ [cytosol] + 2pglyc c 2-Phosphoglycolate [cytosol]

39. 2.0h c+mg2 p⇌mg2 c+2.0h p
   2 h c H+ [cytosol] + mg2 p Magnesium [periplasm] <-> mg2 c Magnesium [cytosol] + 2 h p H+ [periplasm]

40. etha p+h p→etha c+h c
   etha p Ethanolamine [periplasm] + h p H+ [periplasm] -> h c H+ [cytosol] + etha c Ethanolamine [cytosol]

41. h e+hqn e⇌h c+hqn c
   h e H+ [extracellular space] + hqn e Hydroquinone [extracellular space] <-> h c H+ [cytosol] + hqn c Hydroquinone [cytosol]

42. amp e+h e⇌amp c+h c
   amp e AMP C10H12N5O7P [extracellular space] + h e H+ [extracellular space] <-> amp c AMP C10H12N5O7P [cytosol] + h c H+ [cytosol]

43. ade p+h p⇌ade c+h c
   h p H+ [periplasm] + ade p Adenine [periplasm] <-> ade c Adenine [cytosol] + h c H+ [cytosol]
   Genes: WP_011680858 or WP_014621163

44. h p+tyr L p⇌h c+tyr L c
   h p H+ [periplasm] + tyr L p L-Tyrosine [periplasm] <-> tyr L c L-Tyrosine [cytosol] + h c H+ [cytosol]
   Genes: WP_011680847 or WP_014608109 or WP_002951311

45. h e+leu L e⇌h c+leu L c
   h e H+ [extracellular space] + leu L e L-Leucine [extracellular space] <-> h c H+ [cytosol] + leu L c L-Leucine [cytosol]
   Genes: WP_014608489

46. h e+man6p e⇌h c+man6p c
   h e H+ [extracellular space] + man6p e D-Mannose 6-phosphate [extracellular space] <-> h c H+ [cytosol] + man6p c D-Mannose 6-phosphate [cytosol]

47. h e+btd RR e⇌h c+btd RR c
   h e H+ [extracellular space] + btd_RR_e_ R R 2 3 Butanediol C4H10O2 [extracellular space] <-> h c H+ [cytosol] + btd_RR_c_ R R 2 3 Butanediol C4H10O2 [cytosol]

48. h p+pyr p⇌h c+pyr c
   pyr p Pyruvate [periplasm] + h p H+ [periplasm] <-> h c H+ [cytosol] + pyr c Pyruvate [cytosol]

49. h p+lcts p⇌h c+lcts c
   h p H+ [periplasm] + lcts p Lactose C12H22O11 [periplasm] <-> lcts c Lactose C12H22O11 [cytosol] + h c H+ [cytosol]

50. h p+xtsn p⇌h c+xtsn c
   xtsn p Xanthosine [periplasm] + h p H+ [periplasm] <-> h c H+ [cytosol] + xtsn c Xanthosine [cytosol]

51. gmp e+h e⇌gmp c+h c
   gmp e GMP C10H12N5O8P [extracellular space] + h e H+ [extracellular space] <-> h c H+ [cytosol] + gmp c GMP C10H12N5O8P [cytosol]

52. h e+ile L e⇌h c+ile L c
   h e H+ [extracellular space] + ile L e L-Isoleucine [extracellular space] <-> h c H+ [cytosol] + ile L c L-Isoleucine [cytosol]
   Genes: WP_014608489

53. h e+2hxmp e⇌h c+2hxmp c
   2hxmp e 2 Hydroxymethyl phenol C7H8O2 [extracellular space] + h e H+ [extracellular space] <-> h c H+ [cytosol] + 2hxmp c 2 Hydroxymethyl phenol C7H8O2 [cytosol]

54. h e+urate e⇌h c+urate c
   urate e Urate C5H4N4O3 [extracellular space] + h e H+ [extracellular space] <-> h c H+ [cytosol] + urate c Urate C5H4N4O3 [cytosol]
   Genes: WP_011680858

55. 5mtr e+h e⇌5mtr c+h c
   h e H+ [extracellular space] + 5mtr e 5-Methylthio-D-ribose [extracellular space] <-> h c H+ [cytosol] + 5mtr c 5-Methylthio-D-ribose [cytosol]

56. 5mtr c+h c→5mtr p+h p
   h c H+ [cytosol] + 5mtr c 5-Methylthio-D-ribose [cytosol] -> 5mtr p 5-Methylthio-D-ribose [periplasm] + h p H+ [periplasm]

57. h p+ura p→h c+ura c
   h p H+ [periplasm] + ura p Uracil [periplasm] -> h c H+ [cytosol] + ura c Uracil [cytosol]
   Genes: WP_011680858

58. 3cmp e+h e⇌h c+3cmp c
   h e H+ [extracellular space] + 3cmp e 3 CMP C9H12N3O8P [extracellular space] <-> h c H+ [cytosol] + 3cmp c 3 CMP C9H12N3O8P [cytosol]

59. h e+ump e⇌h c+ump c
   h e H+ [extracellular space] + ump e UMP C9H11N2O9P [extracellular space] <-> h c H+ [cytosol] + ump c UMP C9H11N2O9P [cytosol]

60. h e+citr L e⇌citr L c+h c
   h e H+ [extracellular space] + citr L e L-Citrulline [extracellular space] <-> h c H+ [cytosol] + citr L c L-Citrulline [cytosol]

61. h p+ile L p⇌h c+ile L c
   h p H+ [periplasm] + ile L p L-Isoleucine [periplasm] <-> h c H+ [cytosol] + ile L c L-Isoleucine [cytosol]
   Genes: WP_014608489

62. alltn e+h e⇌alltn c+h c
   h e H+ [extracellular space] + alltn e Allantoin [extracellular space] <-> h c H+ [cytosol] + alltn c Allantoin [cytosol]

63. asn L p+h p⇌asn L c+h c
   h p H+ [periplasm] + asn L p L-Asparagine [periplasm] <-> h c H+ [cytosol] + asn L c L-Asparagine [cytosol]
   Genes: WP_011680847 or WP_014608109 or WP_002951311

64. h p+pacald p⇌h c+pacald c
   pacald p Phenylacetaldehyde [periplasm] + h p H+ [periplasm] <-> h c H+ [cytosol] + pacald c Phenylacetaldehyde [cytosol]

65. h p+idon L p⇌h c+idon L c
   h p H+ [periplasm] + idon L p L-Idonate [periplasm] <-> h c H+ [cytosol] + idon L c L-Idonate [cytosol]

66. h p+phe L p⇌h c+phe L c
   phe L p L-Phenylalanine [periplasm] + h p H+ [periplasm] <-> h c H+ [cytosol] + phe L c L-Phenylalanine [cytosol]
   Genes: WP_011680847 or WP_014608109 or WP_002951311

67. 3hpppn p+h p⇌3hpppn c+h c
   3hpppn p 3-(3-hydroxy-phenyl)propionate [periplasm] + h p H+ [periplasm] <-> h c H+ [cytosol] + 3hpppn c 3-(3-hydroxy-phenyl)propionate [cytosol]

68. adp c+pi c+4.0h e⇌atp c+3.0h c+h2o c, EC 3.6.3.14
   pi c Phosphate [cytosol] + adp c ADP C10H12N5O10P2 [cytosol] + 4 h e H+ [extracellular space] <-> 3 h c H+ [cytosol] + atp c ATP C10H12N5O13P3 [cytosol] + h2o c H2O H2O [cytosol]

69. atp c+h2o c+na1 c←adp c+h c+pi c+na1 e, EC 3.6.3.7, 3.6.3.15
   pi c Phosphate [cytosol] + adp c ADP C10H12N5O10P2 [cytosol] + h c H+ [cytosol] + na1 e Sodium [extracellular space] -> na1 c Sodium [cytosol] + atp c ATP C10H12N5O13P3 [cytosol] + h2o c H2O H2O [cytosol]

70. leu L p+na1 p⇌leu L c+na1 c
   na1 p Sodium [periplasm] + leu L p L-Leucine [periplasm] <-> na1 c Sodium [cytosol] + leu L c L-Leucine [cytosol]
   Genes: WP_014608489

71. h p+leu L p⇌h c+leu L c
   h p H+ [periplasm] + leu L p L-Leucine [periplasm] <-> h c H+ [cytosol] + leu L c L-Leucine [cytosol]
   Genes: WP_014608489

72. 3amp e+h e⇌h c+3amp c
   3amp e 3 AMP C10H12N5O7P [extracellular space] + h e H+ [extracellular space] <-> h c H+ [cytosol] + 3amp c 3 AMP C10H12N5O7P [cytosol]

73. h p+trp L p⇌h c+trp L c
   h p H+ [periplasm] + trp L p L-Tryptophan [periplasm] <-> h c H+ [cytosol] + trp L c L-Tryptophan [cytosol]
   Genes: WP_011680847 or WP_014608109 or WP_002951311

74. h e+pep e⇌h c+pep c
   h e H+ [extracellular space] + pep e Phosphoenolpyruvate [extracellular space] <-> h c H+ [cytosol] + pep c Phosphoenolpyruvate [cytosol]

75. 5dglcn p+h p⇌5dglcn c+h c
   h p H+ [periplasm] + 5dglcn p 5-Dehydro-D-gluconate [periplasm] <-> h c H+ [cytosol] + 5dglcn c 5-Dehydro-D-gluconate [cytosol]

76. h e+pser D e⇌h c+pser D c
   h e H+ [extracellular space] + pser D e D-O-Phosphoserine [extracellular space] <-> h c H+ [cytosol] + pser D c D-O-Phosphoserine [cytosol]

77. h e+6pgc e⇌6pgc c+h c
   h e H+ [extracellular space] + 6pgc e 6-Phospho-D-gluconate [extracellular space] <-> h c H+ [cytosol] + 6pgc c 6-Phospho-D-gluconate [cytosol]

78. dtmp e+h e⇌dtmp c+h c
   dtmp e DTMP C10H13N2O8P [extracellular space] + h e H+ [extracellular space] <-> h c H+ [cytosol] + dtmp c DTMP C10H13N2O8P [cytosol]

79. h e+pyr e⇌h c+pyr c
   h e H+ [extracellular space] + pyr e Pyruvate [extracellular space] <-> h c H+ [cytosol] + pyr c Pyruvate [cytosol]

80. h p+hxa p⇌h c+hxa c
   hxa p Hexanoate (n-C6:0) [periplasm] + h p H+ [periplasm] <-> hxa c Hexanoate (n-C6:0) [cytosol] + h c H+ [cytosol]

81. h e+val L e⇌h c+val L c
   h e H+ [extracellular space] + val L e L-Valine [extracellular space] <-> h c H+ [cytosol] + val L c L-Valine [cytosol]
   Genes: WP_014608489

82. h e+succ e⇌h c+succ c
   h e H+ [extracellular space] + succ e Succinate [extracellular space] <-> h c H+ [cytosol] + succ c Succinate [cytosol]
   Genes: WP_014621156

83. h e+tmp e⇌h c+tmp c
   h e H+ [extracellular space] + tmp e Trimetaphosphate P3O9 [extracellular space] <-> h c H+ [cytosol] + tmp c Trimetaphosphate P3O9 [cytosol]

84. 3gmp e+h e⇌h c+3gmp c
   3gmp e Guanosine 3 phosphate C10H12N5O8P [extracellular space] + h e H+ [extracellular space] <-> h c H+ [cytosol] + 3gmp c Guanosine 3 phosphate C10H12N5O8P [cytosol]

85. h p+ura p⇌h c+ura c
   h p H+ [periplasm] + ura p Uracil [periplasm] <-> h c H+ [cytosol] + ura c Uracil [cytosol]

86. succ c+h p→h c+succ p
   succ c Succinate [cytosol] + h p H+ [periplasm] -> h c H+ [cytosol] + succ p Succinate [periplasm]

87. pep c+sbt D p→pyr c+sbt6p c
   sbt D p D-Sorbitol [periplasm] + pep c Phosphoenolpyruvate [cytosol] -> pyr c Pyruvate [cytosol] + sbt6p c D-Sorbitol 6-phosphate [cytosol]

88. pep c+tag D p→pyr c+tag1p D c
   tag D p D-Tagatose [periplasm] + pep c Phosphoenolpyruvate [cytosol] -> tag1p D c D-Tagatose-1-phosphate [cytosol] + pyr c Pyruvate [cytosol]

89. pep c+acgam e→acgam6p c+pyr c
   acgam e N-Acetyl-D-glucosamine [extracellular space] + pep c Phosphoenolpyruvate [cytosol] -> pyr c Pyruvate [cytosol] + acgam6p c N-Acetyl-D-glucosamine 6-phosphate [cytosol]

90. pep c+glc D p→g6p c+pyr c
   glc D p D-Glucose [periplasm] + pep c Phosphoenolpyruvate [cytosol] -> pyr c Pyruvate [cytosol] + g6p c D-Glucose 6-phosphate [cytosol]

91. pep c+cellb e→pyr c+6pgg c
   cellb e Cellobiose [extracellular space] + pep c Phosphoenolpyruvate [cytosol] -> 6pgg c 6-Phospho-beta-D-glucosyl-(1,4)-D-glucose [cytosol] + pyr c Pyruvate [cytosol]

92. pep c+chtbs p→chtbs6p c+pyr c
   chtbs p N,N'-diacetylchitobiose [periplasm] + pep c Phosphoenolpyruvate [cytosol] -> pyr c Pyruvate [cytosol] + chtbs6p c Diacetylchitobiose-6-phosphate [cytosol]
   Genes: WP_014621726

93. pep c+galt p→galt1p c+pyr c
   pep c Phosphoenolpyruvate [cytosol] + galt p Galactitol [periplasm] -> galt1p c Galactitol 1-phosphate [cytosol] + pyr c Pyruvate [cytosol]

94. pep c+ascb L p→ascb6p c+pyr c
   pep c Phosphoenolpyruvate [cytosol] + ascb L p L-Ascorbate [periplasm] -> pyr c Pyruvate [cytosol] + ascb6p c L-ascorbate-6-phosphate [cytosol]

95. pep c+sucr e→pyr c+suc6p c
   sucr e Sucrose C12H22O11 [extracellular space] + pep c Phosphoenolpyruvate [cytosol] -> suc6p c Sucrose 6-phosphate [cytosol] + pyr c Pyruvate [cytosol]

96. pep c+malt p→malt6p c+pyr c
   malt p Maltose C12H22O11 [periplasm] + pep c Phosphoenolpyruvate [cytosol] -> pyr c Pyruvate [cytosol] + malt6p c Maltose 6'-phosphate [cytosol]

97. pep c+man e→man6p c+pyr c
   man e D-Mannose [extracellular space] + pep c Phosphoenolpyruvate [cytosol] -> man6p c D-Mannose 6-phosphate [cytosol] + pyr c Pyruvate [cytosol]

98. pep c+acmana p→acmanap c+pyr c
   pep c Phosphoenolpyruvate [cytosol] + acmana p N-Acetyl-D-mannosamine [periplasm] -> acmanap c N-Acetyl-D-mannosamine 6-phosphate [cytosol] + pyr c Pyruvate [cytosol]

99. pep c+mnl p→mnl1p c+pyr c
   mnl p D-Mannitol [periplasm] + pep c Phosphoenolpyruvate [cytosol] -> mnl1p c D-Mannitol 1-phosphate [cytosol] + pyr c Pyruvate [cytosol]

100. pep c+fru p→f1p c+pyr c
   fru p D-Fructose [periplasm] + pep c Phosphoenolpyruvate [cytosol] -> f1p c D-Fructose 1-phosphate [cytosol] + pyr c Pyruvate [cytosol]

101. pep c+salcn e→pyr c+salcn6p c
   salcn e Salicin C13H18O7 [extracellular space] + pep c Phosphoenolpyruvate [cytosol] -> salcn6p c Salicin 6-phosphate [cytosol] + pyr c Pyruvate [cytosol]

102. pep c+glc D e→g6p c+pyr c
   glc D e D-Glucose [extracellular space] + pep c Phosphoenolpyruvate [cytosol] -> pyr c Pyruvate [cytosol] + g6p c D-Glucose 6-phosphate [cytosol]

103. pep c+malt e→malt6p c+pyr c
   pep c Phosphoenolpyruvate [cytosol] + malt e Maltose C12H22O11 [extracellular space] -> pyr c Pyruvate [cytosol] + malt6p c Maltose 6'-phosphate [cytosol]

104. pep c+tre e→pyr c+tre6p c, EC 2.7.1.69
   tre e Trehalose [extracellular space] + pep c Phosphoenolpyruvate [cytosol] -> pyr c Pyruvate [cytosol] + tre6p c Alpha,alpha'-Trehalose 6-phosphate [cytosol]

105. pep c+manglyc p→man6pglyc c+pyr c
   pep c Phosphoenolpyruvate [cytosol] + manglyc p 2(alpha-D-Mannosyl)-D-glycerate [periplasm] -> man6pglyc c 2(alpha-D-Mannosyl-6-phosphate)-D-glycerate [cytosol] + pyr c Pyruvate [cytosol]

106. pep c+arbt e→arbt6p c+pyr c
   arbt e Arbutin C12H16O7 [extracellular space] + pep c Phosphoenolpyruvate [cytosol] -> arbt6p c Arbutin 6-phosphate [cytosol] + pyr c Pyruvate [cytosol]

107. pep c+gam e→gam6p c+pyr c
   gam e D-Glucosamine [extracellular space] + pep c Phosphoenolpyruvate [cytosol] -> gam6p c D-Glucosamine 6-phosphate [cytosol] + pyr c Pyruvate [cytosol]

108. gam6p e⇌gam6p c
   gam6p e D-Glucosamine 6-phosphate [extracellular space] <-> gam6p c D-Glucosamine 6-phosphate [cytosol]

109. pep c+man p→man6p c+pyr c
   pep c Phosphoenolpyruvate [cytosol] + man p D-Mannose [periplasm] -> man6p c D-Mannose 6-phosphate [cytosol] + pyr c Pyruvate [cytosol]

110. pep c+mnl e→mnl1p c+pyr c
   mnl e D-Mannitol [extracellular space] + pep c Phosphoenolpyruvate [cytosol] -> mnl1p c D-Mannitol 1-phosphate [cytosol] + pyr c Pyruvate [cytosol]

111. pep c+fru e→f1p c+pyr c
   fru e D-Fructose [extracellular space] + pep c Phosphoenolpyruvate [cytosol] -> f1p c D-Fructose 1-phosphate [cytosol] + pyr c Pyruvate [cytosol]

112. pep c+chitob p⇌pyr c+chit6p c
   chitob p Chitobiose C16H28N2O11 [periplasm] + pep c Phosphoenolpyruvate [cytosol] -> pyr c Pyruvate [cytosol] + chit6p c Chitobiose-6-phosphate [cytosol] Closed in the default model.

113. pep c+sucr p→pyr c+suc6p c
   pep c Phosphoenolpyruvate [cytosol] + sucr p Sucrose C12H22O11 [periplasm] -> suc6p c Sucrose 6-phosphate [cytosol] + pyr c Pyruvate [cytosol]

114. pep c+acgam p→acgam6p c+pyr c
   pep c Phosphoenolpyruvate [cytosol] + acgam p N-Acetyl-D-glucosamine [periplasm] -> pyr c Pyruvate [cytosol] + acgam6p c N-Acetyl-D-glucosamine 6-phosphate [cytosol]

115. pep c+acmum p→acmum6p c+pyr c
   pep c Phosphoenolpyruvate [cytosol] + acmum p N-Acetylmuramate [periplasm] -> pyr c Pyruvate [cytosol] + acmum6p c N-acetylmuramate 6-phosphate [cytosol]

116. pep c+fru p→f6p c+pyr c
   fru p D-Fructose [periplasm] + pep c Phosphoenolpyruvate [cytosol] -> pyr c Pyruvate [cytosol] + f6p c D-Fructose 6-phosphate [cytosol]

117. pep c+gam p→gam6p c+pyr c
   pep c Phosphoenolpyruvate [cytosol] + gam p D-Glucosamine [periplasm] -> gam6p c D-Glucosamine 6-phosphate [cytosol] + pyr c Pyruvate [cytosol]

118. pep c+galt e→galt1p c+pyr c
   galt e Galactitol [extracellular space] + pep c Phosphoenolpyruvate [cytosol] -> galt1p c Galactitol 1-phosphate [cytosol] + pyr c Pyruvate [cytosol]

119. pep c+tre p→pyr c+tre6p c, EC 2.7.1.69
   tre p Trehalose [periplasm] + pep c Phosphoenolpyruvate [cytosol] -> pyr c Pyruvate [cytosol] + tre6p c Alpha,alpha'-Trehalose 6-phosphate [cytosol]

120. mn2 c+h p→h c+mn2 p
   mn2 c Manganese [cytosol] + h p H+ [periplasm] -> h c H+ [cytosol] + mn2 p Manganese [periplasm]
   Genes: WP_011681094

121. atp c+h2o c+mn2 p→adp c+h c+mn2 c+pi c, EC 3.6.3.35
   mn2 p Manganese [periplasm] + atp c ATP C10H12N5O13P3 [cytosol] + h2o c H2O H2O [cytosol] -> pi c Phosphate [cytosol] + adp c ADP C10H12N5O10P2 [cytosol] + h c H+ [cytosol] + mn2 c Manganese [cytosol]

122. 2.0pi c+f6p e→f6p c+2.0pi e
   2 pi c Phosphate [cytosol] + f6p e D-Fructose 6-phosphate [extracellular space] -> 2 pi e Phosphate [extracellular space] + f6p c D-Fructose 6-phosphate [cytosol]

123. atp c+h2o c+pi e→adp c+h c+2.0pi c, EC 3.6.3.27
   pi e Phosphate [extracellular space] + atp c ATP C10H12N5O13P3 [cytosol] + h2o c H2O H2O [cytosol] -> 2 pi c Phosphate [cytosol] + adp c ADP C10H12N5O10P2 [cytosol] + h c H+ [cytosol]

124. 2.0pi c+g1p e→g1p c+2.0pi e
   2 pi c Phosphate [cytosol] + g1p e D-Glucose 1-phosphate [extracellular space] -> 2 pi e Phosphate [extracellular space] + g1p c D-Glucose 1-phosphate [cytosol]

125. 2.0pi c+g6p e→g6p c+2.0pi e
   2 pi c Phosphate [cytosol] + g6p e D-Glucose 6-phosphate [extracellular space] -> 2 pi e Phosphate [extracellular space] + g6p c D-Glucose 6-phosphate [cytosol]

126. h p+mn2 p→h c+mn2 c
   h p H+ [periplasm] + mn2 p Manganese [periplasm] -> h c H+ [cytosol] + mn2 c Manganese [cytosol]
   Genes: WP_014621387

127. atp c+coa c+ddca p+h p→amp c+ddcacoa c+h c+ppi c
   ddca p Dodecanoate (n-C12:0) [periplasm] + h p H+ [periplasm] + atp c ATP C10H12N5O13P3 [cytosol] + coa c Coenzyme A [cytosol] -> amp c AMP C10H12N5O7P [cytosol] + ddcacoa c Dodecanoyl-CoA (n-C12:0CoA) [cytosol] + h c H+ [cytosol] + ppi c Diphosphate [cytosol]
   Genes: WP_011681022

128. atp c+coa c+h p+hdca p→amp c+h c+pmtcoa c+ppi c
   h p H+ [periplasm] + hdca p Hexadecanoate (n-C16:0) [periplasm] + atp c ATP C10H12N5O13P3 [cytosol] + coa c Coenzyme A [cytosol] -> amp c AMP C10H12N5O7P [cytosol] + h c H+ [cytosol] + ppi c Diphosphate [cytosol] + pmtcoa c Palmitoyl-CoA (n-C16:0CoA) [cytosol]
   Genes: WP_011681022

129. ala L p+h p→ala L c+h c
   ala L p L-Alanine [periplasm] + h p H+ [periplasm] -> h c H+ [cytosol] + ala L c L-Alanine [cytosol]
   Genes: WP_011680847 or WP_014608109 or WP_002951311

130. cpgn un p+h p→h c+cpgn un e
   h p H+ [periplasm] + cpgn un p Coprogen unloaded (no Fe(III)) [periplasm] -> h c H+ [cytosol] + cpgn un e Coprogen unloaded (no Fe(III)) [extracellular space]

131. cpgn un e⇌
   cpgn un e Coprogen unloaded (no Fe(III)) [extracellular space] -> cpgn_un_e_Coprogen unloaded (no Fe(III))_C35H52N6O13 [outside]

132. h p+dxyl p→dxyl c+h c
   h p H+ [periplasm] + dxyl p 1-deoxy-D-xylulose [periplasm] -> h c H+ [cytosol] + dxyl c 1-deoxy-D-xylulose [cytosol]

133. cd2 c+h p→h c+cd2 p
   h p H+ [periplasm] + cd2 c Cadmium [cytosol] -> cd2 p Cadmium [periplasm] + h c H+ [cytosol]
   Genes: WP_011681094

134. ni2 c+h p→h c+ni2 p
   h p H+ [periplasm] + ni2 c Nickel [cytosol] -> h c H+ [cytosol] + ni2 p Nickel [periplasm]
   Genes: WP_011681094

135. atp c+h2o c+ni2 p→adp c+h c+ni2 c+pi c, EC 3.6.3.24
   ni2 p Nickel [periplasm] + atp c ATP C10H12N5O13P3 [cytosol] + h2o c H2O H2O [cytosol] -> pi c Phosphate [cytosol] + adp c ADP C10H12N5O10P2 [cytosol] + h c H+ [cytosol] + ni2 c Nickel [cytosol]
   Genes: WP_014621662

136. atp c+h2o c+ni2 c→adp c+h c+pi c+ni2 p, EC 3.6.3.24
   atp c ATP C10H12N5O13P3 [cytosol] + h2o c H2O H2O [cytosol] + ni2 c Nickel [cytosol] -> pi c Phosphate [cytosol] + adp c ADP C10H12N5O10P2 [cytosol] + h c H+ [cytosol] + ni2 p Nickel [periplasm]
   Genes: WP_014621884

137. h p+ptrc p→h c+ptrc c
   ptrc p Putrescine [periplasm] + h p H+ [periplasm] -> h c H+ [cytosol] + ptrc c Putrescine [cytosol]
   Genes: WP_002951311

138. ptrc c+agm p⇌agm c+ptrc p
   agm p Agmatine [periplasm] + ptrc c Putrescine [cytosol] <-> ptrc p Putrescine [periplasm] + agm c Agmatine [cytosol]
   Genes: WP_011680847 or WP_014608109

139. atp c+h2o c+ptrc p→adp c+h c+pi c+ptrc c, EC 3.6.3.31
   ptrc p Putrescine [periplasm] + atp c ATP C10H12N5O13P3 [cytosol] + h2o c H2O H2O [cytosol] -> pi c Phosphate [cytosol] + adp c ADP C10H12N5O10P2 [cytosol] + h c H+ [cytosol] + ptrc c Putrescine [cytosol]

140. atp c+coa c+h p+hxa p→amp c+h c+hxcoa c+ppi c
   hxa p Hexanoate (n-C6:0) [periplasm] + h p H+ [periplasm] + atp c ATP C10H12N5O13P3 [cytosol] + coa c Coenzyme A [cytosol] -> amp c AMP C10H12N5O7P [cytosol] + h c H+ [cytosol] + hxcoa c Hexanoyl-CoA (n-C6:0CoA) [cytosol] + ppi c Diphosphate [cytosol]
   Genes: WP_011681022

141. atp c+coa c+h p+ttdca p→amp c+h c+ppi c+tdcoa c
   ttdca p Tetradecanoate (n-C14:0) [periplasm] + h p H+ [periplasm] + atp c ATP C10H12N5O13P3 [cytosol] + coa c Coenzyme A [cytosol] -> amp c AMP C10H12N5O7P [cytosol] + h c H+ [cytosol] + ppi c Diphosphate [cytosol] + tdcoa c Tetradecanoyl-CoA (n-C14:0CoA) [cytosol]
   Genes: WP_011681022

142. h p+xylu L p→h c+xylu L c
   h p H+ [periplasm] + xylu L p L-Xylulose [periplasm] -> xylu L c L-Xylulose [cytosol] + h c H+ [cytosol]

143. atp c+coa c+h p+ocdcea p→amp c+h c+odecoa c+ppi c
   ocdcea p Octadecenoate (n-C18:1) [periplasm] + h p H+ [periplasm] + atp c ATP C10H12N5O13P3 [cytosol] + coa c Coenzyme A [cytosol] -> amp c AMP C10H12N5O7P [cytosol] + h c H+ [cytosol] + ppi c Diphosphate [cytosol] + odecoa c Octadecenoyl-CoA (n-C18:1CoA) [cytosol]
   Genes: WP_011681022

144. atp c+coa c+h p+hdcea p→amp c+h c+hdcoa c+ppi c
   hdcea p Hexadecenoate (n-C16:1) [periplasm] + h p H+ [periplasm] + atp c ATP C10H12N5O13P3 [cytosol] + coa c Coenzyme A [cytosol] -> amp c AMP C10H12N5O7P [cytosol] + h c H+ [cytosol] + ppi c Diphosphate [cytosol] + hdcoa c Hexadecenoyl-CoA (n-C16:1CoA) [cytosol]
   Genes: WP_011681022

145. hom L c+h p→h c+hom L p
   hom L c L-Homoserine [cytosol] + h p H+ [periplasm] -> h c H+ [cytosol] + hom L p L-Homoserine [periplasm]
   Genes: WP_011226260

146. cpgn un c+h p→h c+cpgn un p
   h p H+ [periplasm] + cpgn un c Coprogen unloaded (no Fe(III)) [cytosol] -> h c H+ [cytosol] + cpgn un p Coprogen unloaded (no Fe(III)) [periplasm]

147. zn2 c+h p→h c+zn2 p
   zn2 c Zinc [cytosol] + h p H+ [periplasm] -> h c H+ [cytosol] + zn2 p Zinc [periplasm]
   Genes: WP_011681094

148. atp c+h2o c+zn2 p→adp c+h c+pi c+zn2 c, EC 3.6.3.5
   zn2 p Zinc [periplasm] + atp c ATP C10H12N5O13P3 [cytosol] + h2o c H2O H2O [cytosol] -> pi c Phosphate [cytosol] + adp c ADP C10H12N5O10P2 [cytosol] + h c H+ [cytosol] + zn2 c Zinc [cytosol]

149. zn2 c+h e+k e→h c+k c+zn2 e
   h e H+ [extracellular space] + zn2 c Zinc [cytosol] + k e Potassium [extracellular space] -> h c H+ [cytosol] + zn2 e Zinc [extracellular space] + k c Potassium [cytosol]
   Genes: WP_011681094

150. atp c+h2o c+zn2 e→adp c+h c+pi c+zn2 c, EC 3.6.3.5
   zn2 e Zinc [extracellular space] + atp c ATP C10H12N5O13P3 [cytosol] + h2o c H2O H2O [cytosol] -> pi c Phosphate [cytosol] + adp c ADP C10H12N5O10P2 [cytosol] + h c H+ [cytosol] + zn2 c Zinc [cytosol]

151. atp c+h2o c+zn2 c→adp c+h c+pi c+zn2 p, EC 3.6.3.5
   zn2 c Zinc [cytosol] + atp c ATP C10H12N5O13P3 [cytosol] + h2o c H2O H2O [cytosol] -> pi c Phosphate [cytosol] + adp c ADP C10H12N5O10P2 [cytosol] + h c H+ [cytosol] + zn2 p Zinc [periplasm]
   Genes: WP_014621884

152. arbtn fe3 e+h p→h c+arbtn fe3 p
   arbtn fe3 e Aerobactin [extracellular space] + h p H+ [periplasm] -> h c H+ [cytosol] + arbtn fe3 p Aerobactin [periplasm]

153. atp c+h2o c+arbtn fe3 p→adp c+arbtn fe3 c+h c+pi c
   arbtn fe3 p Aerobactin [periplasm] + atp c ATP C10H12N5O13P3 [cytosol] + h2o c H2O H2O [cytosol] -> pi c Phosphate [cytosol] + adp c ADP C10H12N5O10P2 [cytosol] + h c H+ [cytosol] + arbtn fe3 c Aerobactin [cytosol]

154. cynt p+h p→cynt c+h c
   h p H+ [periplasm] + cynt p Cyanate [periplasm] -> h c H+ [cytosol] + cynt c Cyanate [cytosol]

155. fecrm un p+h p→h c+fecrm un e
   h p H+ [periplasm] + fecrm un p Ferrichrome minus Fe(III) [periplasm] -> h c H+ [cytosol] + fecrm un e Ferrichrome minus Fe(III) [extracellular space]

156. fecrm un e⇌
   fecrm un e Ferrichrome minus Fe(III) [extracellular space] -> fecrm_un_e_Ferrichrome minus Fe(III)_C27H42N9O12 [outside]

157. arbtn p+h p→h c+arbtn e
   arbtn p Aerobactin minus Fe3 [periplasm] + h p H+ [periplasm] -> h c H+ [cytosol] + arbtn e Aerobactin minus Fe3 [extracellular space]

158. arbtn_e⇌
   arbtn e Aerobactin minus Fe3 [extracellular space] -> arbtn_e_Aerobactin minus Fe3_C22H33N4O13 [outside]

159. feoxam un p+h p→h c+feoxam un e
   feoxam un p Ferroxamine minus Fe(3) [periplasm] + h p H+ [periplasm] -> h c H+ [cytosol] + feoxam un e Ferroxamine minus Fe(3) [extracellular space]

160. feoxam un e⇌
   feoxam un e Ferroxamine minus Fe(3) [extracellular space] -> feoxam_un_e_Ferroxamine minus Fe(3)_C25H46N6O8 [outside]

161. h p+xan p→h c+xan c
   xan p Xanthine [periplasm] + h p H+ [periplasm] -> h c H+ [cytosol] + xan c Xanthine [cytosol]
   Genes: WP_011680858

162. xan p⇌xan c
   xan p Xanthine [periplasm] <-> xan c Xanthine [cytosol]

163. h p+lys L p→h c+lys L c
   lys L p L-Lysine [periplasm] + h p H+ [periplasm] -> h c H+ [cytosol] + lys L c L-Lysine [cytosol]
   Genes: WP_011680847 or WP_014608109 or WP_002951311

164. ala D p+h p→ala D c+h c
   ala D p D-Alanine [periplasm] + h p H+ [periplasm] -> h c H+ [cytosol] + ala D c D-Alanine [cytosol]
   Genes: WP_011680847 or WP_014608109 or WP_002951311

165. 23dappa p+h p→23dappa c+h c
   h p H+ [periplasm] + 23dappa p 2,3-diaminopropionate [periplasm] -> h c H+ [cytosol] + 23dappa c 2,3-diaminopropionate [cytosol]

166. atp c+coa c+h p+ocdca p→amp c+h c+ppi c+stcoa c
   h p H+ [periplasm] + ocdca p Octadecanoate (n-C18:0) [periplasm] + atp c ATP C10H12N5O13P3 [cytosol] + coa c Coenzyme A [cytosol] -> amp c AMP C10H12N5O7P [cytosol] + h c H+ [cytosol] + ppi c Diphosphate [cytosol] + stcoa c Stearoyl-CoA (n-C18:0CoA) [cytosol]
   Genes: WP_011681022

167. fecrm un c+h p→h c+fecrm un p
   fecrm un c Ferrichrome minus Fe(III) [cytosol] + h p H+ [periplasm] -> h c H+ [cytosol] + fecrm un p Ferrichrome minus Fe(III) [periplasm]

168. arbtn c+h p→h c+arbtn p
   arbtn c Aerobactin minus Fe3 [cytosol] + h p H+ [periplasm] -> h c H+ [cytosol] + arbtn p Aerobactin minus Fe3 [periplasm]

169. feoxam un c+h p→h c+feoxam un p
   h p H+ [periplasm] + feoxam un c Ferroxamine minus Fe(3) [cytosol] -> h c H+ [cytosol] + feoxam un p Ferroxamine minus Fe(3) [periplasm]

170. fe3hox un p+h p→h c+fe3hox un e
   fe3hox un p Fe(III)hydoxamate, unloaded [periplasm] + h p H+ [periplasm] -> h c H+ [cytosol] + fe3hox un e Fe(III)hydoxamate, unloaded [extracellular space]

171. fe3hox un e⇌
   fe3hox un e Fe(III)hydoxamate, unloaded [extracellular space] -> fe3hox_un_e_Fe(III)hydoxamate, unloaded_C9H18O6N3 [outside]

172. h p+ser D p→h c+ser D c
   ser D p D-Serine [periplasm] + h p H+ [periplasm] -> h c H+ [cytosol] + ser D c D-Serine [cytosol]
   Genes: WP_011680847 or WP_014608109 or WP_002951311

173. gly p+h p→gly c+h c
   gly p Glycine [periplasm] + h p H+ [periplasm] -> h c H+ [cytosol] + gly c Glycine [cytosol]
   Genes: WP_011680847 or WP_014608109 or WP_002951311

174. gua p+h p→gua c+h c
   h p H+ [periplasm] + gua p Guanine [periplasm] -> h c H+ [cytosol] + gua c Guanine [cytosol]
   Genes: WP_011680858

175. gua p⇌gua c
   gua p Guanine [periplasm] <-> gua c Guanine [cytosol]

176. h p+mmet p→h c+mmet c
   h p H+ [periplasm] + mmet p S-Methyl-L-methionine [periplasm] -> mmet c S-Methyl-L-methionine [cytosol] + h c H+ [cytosol]

177. h p+inost p→h c+inost c
   inost p Myo-Inositol [periplasm] + h p H+ [periplasm] -> h c H+ [cytosol] + inost c Myo-Inositol [cytosol]

178. fe3hox un c+h p→h c+fe3hox un p
   h p H+ [periplasm] + fe3hox un c Fe(III)hydoxamate, unloaded [cytosol] -> h c H+ [cytosol] + fe3hox un p Fe(III)hydoxamate, unloaded [periplasm]

179. LalaLglu p+h p→LalaLglu c+h c
   h p H+ [periplasm] + LalaLglu p L-alanine-L-glutamate [periplasm] -> h c H+ [cytosol] + LalaLglu c L-alanine-L-glutamate [cytosol]
   Genes: WP_014621555

180. mal L c+h p→h c+mal L p
   mal L c L-Malate [cytosol] + h p H+ [periplasm] -> h c H+ [cytosol] + mal L p L-Malate [periplasm]

181. atp c+coa c+h p+ttdcea p→amp c+h c+ppi c+tdecoa c
   ttdcea p Tetradecenoate (n-C14:1) [periplasm] + h p H+ [periplasm] + atp c ATP C10H12N5O13P3 [cytosol] + coa c Coenzyme A [cytosol] -> amp c AMP C10H12N5O7P [cytosol] + tdecoa c Tetradecenoyl-CoA (n-C14:1CoA) [cytosol] + h c H+ [cytosol] + ppi c Diphosphate [cytosol]
   Genes: WP_011681022